Biosynthesis of amino acids - Actinobacillus pleuropneumoniae AP76 (serotype 7)
KEGG pathway apa01230
Organism: Actinobacillus pleuropneumoniae AP76 (serotype 7) (Prokaryotes > Bacteria > other Gammaproteobacteria > Actinobacillus)
The steps and any description are KEGG's general ones. This genome's genes are matched to them by orthology.
Class: Pathway map

## Valine/isoleucine biosynthesis, pyruvate => valine / 2-oxobutanoate => isoleucine (module M00019, complete in this genome)
1) Pyruvate => (S)-2-Acetolactate. (S)-2-Acetolactate + CO2 <=> 2 Pyruvate (R00226, EC 2.2.1.6). Catalysed by acetolactate synthase I/II/III large subunit: ilvG (APP7_0098), ilvI (APP7_0770); acetolactate synthase I/III small subunit: ilvH (APP7_0771); acetolactate synthase II small subunit: ilvM (APP7_0097).
2) (S)-2-Acetolactate <=> 3-Hydroxy-3-methyl-2-oxobutanoic acid (R05071, EC 1.1.1.86). Catalysed by ketol-acid reductoisomerase: ilvC (APP7_1943), ilvC (APP7_1944).
3) 3-Hydroxy-3-methyl-2-oxobutanoic acid => (R)-2,3-Dihydroxy-3-methylbutanoate. (R)-2,3-Dihydroxy-3-methylbutanoate + NADP+ <=> 3-Hydroxy-3-methyl-2-oxobutanoic acid + NADPH + H+ (R04440, EC 1.1.1.86). Catalysed by ketol-acid reductoisomerase: ilvC.
* Alternative to steps 2-3: (S)-2-Acetolactate => (R)-2,3-Dihydroxy-3-methylbutanoate. (R)-2,3-Dihydroxy-3-methylbutanoate + NADP+ <=> (S)-2-Acetolactate + NADPH + H+ (R04439, EC 1.1.1.86). Catalysed by ketol-acid reductoisomerase: ilvC.
4) (R)-2,3-Dihydroxy-3-methylbutanoate => 3-Methyl-2-oxobutanoic acid. (R)-2,3-Dihydroxy-3-methylbutanoate <=> 3-Methyl-2-oxobutanoic acid + H2O (R04441, EC 4.2.1.9). Catalysed by dihydroxy-acid dehydratase: ilvD (APP7_0096).
5) 3-Methyl-2-oxobutanoic acid <=> L-Valine. L-Valine + 2-Oxoglutarate <=> 3-Methyl-2-oxobutanoic acid + L-Glutamate (R01214, EC 2.6.1.42). Catalysed by branched-chain amino acid aminotransferase: ilvE (APP7_0072).
6) New starting compound: 2-Oxobutanoate => (S)-2-Aceto-2-hydroxybutanoate. Pyruvate + 2-Oxobutanoate <=> (S)-2-Aceto-2-hydroxybutanoate + CO2 (R08648, EC 2.2.1.6). Catalysed by acetolactate synthase I/II/III large subunit: ilvG, ilvI; acetolactate synthase I/III small subunit: ilvH; acetolactate synthase II small subunit: ilvM.
7) (S)-2-Aceto-2-hydroxybutanoate <=> (R)-3-Hydroxy-3-methyl-2-oxopentanoate (R05069, EC 1.1.1.86). Catalysed by ketol-acid reductoisomerase: ilvC.
8) (R)-3-Hydroxy-3-methyl-2-oxopentanoate => (R)-2,3-Dihydroxy-3-methylpentanoate. (R)-2,3-Dihydroxy-3-methylpentanoate + NADP+ <=> (R)-3-Hydroxy-3-methyl-2-oxopentanoate + NADPH + H+ (R05068, EC 1.1.1.86). Catalysed by ketol-acid reductoisomerase: ilvC.
9) (R)-2,3-Dihydroxy-3-methylpentanoate => (S)-3-Methyl-2-oxopentanoic acid. (R)-2,3-Dihydroxy-3-methylpentanoate <=> (S)-3-Methyl-2-oxopentanoic acid + H2O (R05070, EC 4.2.1.9). Catalysed by dihydroxy-acid dehydratase: ilvD.
10) (S)-3-Methyl-2-oxopentanoic acid <=> L-Isoleucine. L-Isoleucine + 2-Oxoglutarate <=> (S)-3-Methyl-2-oxopentanoic acid + L-Glutamate (R02199, EC 2.6.1.42). Catalysed by branched-chain amino acid aminotransferase: ilvE.

## Lysine biosynthesis, succinyl-DAP pathway, aspartate => lysine (module M00016, complete in this genome)
1) L-Aspartate => 4-Phospho-L-aspartate. ATP + L-Aspartate <=> ADP + 4-Phospho-L-aspartate (R00480, EC 2.7.2.4). Catalysed by aspartate kinase: lysC (APP7_0752); bifunctional aspartokinase / homoserine dehydrogenase 1: thrA (APP7_0252).
2) 4-Phospho-L-aspartate => L-Aspartate 4-semialdehyde. L-Aspartate 4-semialdehyde + Orthophosphate + NADP+ <=> 4-Phospho-L-aspartate + NADPH + H+ (R02291, EC 1.2.1.11). Catalysed by aspartate-semialdehyde dehydrogenase: asd (APP7_0005).
3) L-Aspartate 4-semialdehyde => (2S,4S)-4-Hydroxy-2,3,4,5-tetrahydrodipicolinate. L-Aspartate 4-semialdehyde + Pyruvate <=> (2S,4S)-4-Hydroxy-2,3,4,5-tetrahydrodipicolinate + H2O (R10147, EC 4.3.3.7). Catalysed by 4-hydroxy-tetrahydrodipicolinate synthase: dapA (APP7_0958).
4) (2S,4S)-4-Hydroxy-2,3,4,5-tetrahydrodipicolinate => 2,3,4,5-Tetrahydrodipicolinate. 2,3,4,5-Tetrahydrodipicolinate + NAD+ + H2O <=> (2S,4S)-4-Hydroxy-2,3,4,5-tetrahydrodipicolinate + NADH + H+ (R04198, EC 1.17.1.8). Catalysed by 4-hydroxy-tetrahydrodipicolinate reductase: dapB (APP7_0724). Alternatively: 2,3,4,5-Tetrahydrodipicolinate + NADP+ + H2O <=> (2S,4S)-4-Hydroxy-2,3,4,5-tetrahydrodipicolinate + NADPH + H+ (R04199, EC 1.17.1.8). Catalysed by 4-hydroxy-tetrahydrodipicolinate reductase: dapB.
5) 2,3,4,5-Tetrahydrodipicolinate => N-Succinyl-2-L-amino-6-oxoheptanedioate. Succinyl-CoA + 2,3,4,5-Tetrahydrodipicolinate + H2O <=> CoA + N-Succinyl-2-L-amino-6-oxoheptanedioate (R04365, EC 2.3.1.117). Catalysed by 2,3,4,5-tetrahydropyridine-2,6-dicarboxylate N-succinyltransferase: dapD (APP7_1951).
6) N-Succinyl-2-L-amino-6-oxoheptanedioate => N-Succinyl-LL-2,6-diaminoheptanedioate. N-Succinyl-LL-2,6-diaminoheptanedioate + 2-Oxoglutarate <=> N-Succinyl-2-L-amino-6-oxoheptanedioate + L-Glutamate (R04475, EC 2.6.1.17). Catalysed by acetylornithine/N-succinyldiaminopimelate aminotransferase: argD (APP7_0245).
7) N-Succinyl-LL-2,6-diaminoheptanedioate => LL-2,6-Diaminoheptanedioate. N-Succinyl-LL-2,6-diaminoheptanedioate + H2O <=> Succinate + LL-2,6-Diaminoheptanedioate (R02734, EC 3.5.1.18). Catalysed by succinyl-diaminopimelate desuccinylase: dapE (APP7_1961).
8) LL-2,6-Diaminoheptanedioate <=> meso-2,6-Diaminoheptanedioate (R02735, EC 5.1.1.7). Catalysed by diaminopimelate epimerase: dapF (APP7_1592).
9) meso-2,6-Diaminoheptanedioate => L-Lysine. meso-2,6-Diaminoheptanedioate <=> L-Lysine + CO2 (R00451, EC 4.1.1.20). Catalysed by diaminopimelate decarboxylase: lysA (APP7_1585).

## Methionine biosynthesis, aspartate => homoserine => methionine (module M00017, complete in this genome)
1) L-Aspartate => 4-Phospho-L-aspartate. Reaction R00480 (lysC, thrA), as in step 1 of module M00016.
2) 4-Phospho-L-aspartate => L-Aspartate 4-semialdehyde. Reaction R02291 (asd), as in step 2 of module M00016.
3) L-Aspartate 4-semialdehyde => L-Homoserine. L-Homoserine + NAD+ <=> L-Aspartate 4-semialdehyde + NADH + H+ (R01773, EC 1.1.1.3). Catalysed by bifunctional aspartokinase / homoserine dehydrogenase 1: thrA. Alternatively: L-Homoserine + NADP+ <=> L-Aspartate 4-semialdehyde + NADPH + H+ (R01775, EC 1.1.1.3). Catalysed by bifunctional aspartokinase / homoserine dehydrogenase 1: thrA.
4) L-Homoserine => O-Succinyl-L-homoserine. Succinyl-CoA + L-Homoserine <=> CoA + O-Succinyl-L-homoserine (R01777, EC 2.3.1.46). Catalysed by homoserine O-acetyltransferase/O-succinyltransferase: metX (APP7_0516).
5) O-Succinyl-L-homoserine => L-Cystathionine. O-Succinyl-L-homoserine + L-Cysteine <=> L-Cystathionine + Succinate (R03260, EC 2.5.1.48). Catalysed by cystathionine gamma-synthase: metB (APP7_0723).
6) From the product of step 3: L-Homoserine => O-Phospho-L-homoserine. ATP + L-Homoserine <=> ADP + O-Phospho-L-homoserine (R01771, EC 2.7.1.39). Catalysed by homoserine kinase: thrB (APP7_0251).
7) O-Phospho-L-homoserine => L-Cystathionine. Reaction R13363. No gene is listed for this step.
8) L-Cystathionine => L-Homocysteine. L-Cystathionine + H2O <=> L-Homocysteine + Ammonia + Pyruvate (R01286, EC 4.4.1.13). Catalysed by cysteine-S-conjugate beta-lyase: metC (APP7_0325).
9) L-Homocysteine => L-Methionine. 5-Methyltetrahydropteroyltri-L-glutamate + L-Homocysteine <=> Tetrahydropteroyltri-L-glutamate + L-Methionine (R04405, EC 2.1.1.14). Catalysed by 5-methyltetrahydropteroyltriglutamate--homocysteine methyltransferase: metE (APP7_1214).

## Histidine biosynthesis, PRPP => histidine (module M00026, complete in this genome)
1) 5-Phospho-alpha-D-ribose 1-diphosphate => 1-(5-Phospho-D-ribosyl)-ATP. 1-(5-Phospho-D-ribosyl)-ATP + Diphosphate <=> ATP + 5-Phospho-alpha-D-ribose 1-diphosphate (R01071, EC 2.4.2.17). Catalysed by ATP phosphoribosyltransferase: hisG (APP7_2106).
2) 1-(5-Phospho-D-ribosyl)-ATP => Phosphoribosyl-AMP. 1-(5-Phospho-D-ribosyl)-ATP + H2O <=> Phosphoribosyl-AMP + Diphosphate (R04035, EC 3.6.1.31). Catalysed by phosphoribosyl-AMP cyclohydrolase / phosphoribosyl-ATP pyrophosphohydrolase: hisI (APP7_2115).
3) Phosphoribosyl-AMP => 5-(5-Phospho-D-ribosylaminoformimino)-1-(5-phosphoribosyl)-imidazole-4-carboxamide. Phosphoribosyl-AMP + H2O <=> 5-(5-Phospho-D-ribosylaminoformimino)-1-(5-phosphoribosyl)-imidazole-4-carboxamide (R04037, EC 3.5.4.19). Catalysed by phosphoribosyl-AMP cyclohydrolase / phosphoribosyl-ATP pyrophosphohydrolase: hisI.
4) 5-(5-Phospho-D-ribosylaminoformimino)-1-(5-phosphoribosyl)-imidazole-4-carboxamide <=> N-(5'-Phospho-D-1'-ribulosylformimino)-5-amino-1-(5''-phospho-D-ribosyl)-4-imidazolecarboxamide (R04640, EC 5.3.1.16). Catalysed by phosphoribosylformimino-5-aminoimidazole carboxamide ribotide isomerase: hisA (APP7_2113).
5) N-(5'-Phospho-D-1'-ribulosylformimino)-5-amino-1-(5''-phospho-D-ribosyl)-4-imidazolecarboxamide => D-erythro-1-(Imidazol-4-yl)glycerol 3-phosphate. N-(5'-Phospho-D-1'-ribulosylformimino)-5-amino-1-(5''-phospho-D-ribosyl)-4-imidazolecarboxamide + L-Glutamine <=> D-erythro-1-(Imidazol-4-yl)glycerol 3-phosphate + 1-(5'-Phosphoribosyl)-5-amino-4-imidazolecarboxamide + L-Glutamate (R04558, EC 4.3.2.10). Catalysed by imidazole glycerol-phosphate synthase subunit HisF: hisF (APP7_2114); imidazole glycerol-phosphate synthase subunit HisH: hisH (APP7_2112).
6) D-erythro-1-(Imidazol-4-yl)glycerol 3-phosphate => 3-(Imidazol-4-yl)-2-oxopropyl phosphate. D-erythro-1-(Imidazol-4-yl)glycerol 3-phosphate <=> 3-(Imidazol-4-yl)-2-oxopropyl phosphate + H2O (R03457, EC 4.2.1.19). Catalysed by imidazoleglycerol-phosphate dehydratase / histidinol-phosphatase: hisB (APP7_2110).
7) 3-(Imidazol-4-yl)-2-oxopropyl phosphate => L-Histidinol phosphate. L-Histidinol phosphate + 2-Oxoglutarate <=> 3-(Imidazol-4-yl)-2-oxopropyl phosphate + L-Glutamate (R03243, EC 2.6.1.9). Catalysed by histidinol-phosphate aminotransferase: hisC (APP7_0742), hisC (APP7_2108).
8) L-Histidinol phosphate => L-Histidinol. L-Histidinol phosphate + H2O <=> L-Histidinol + Orthophosphate (R03013, EC 3.1.3.15). Catalysed by imidazoleglycerol-phosphate dehydratase / histidinol-phosphatase: hisB.
9) L-Histidinol => L-Histidinal. L-Histidinol + NAD+ <=> L-Histidinal + NADH + H+ (R03012, EC 1.1.1.23). Catalysed by histidinol dehydrogenase: hisD (APP7_2107).
10) L-Histidinal => L-Histidine. L-Histidinal + H2O + NAD+ <=> L-Histidine + NADH + H+ (R01163, EC 1.1.1.23). Catalysed by histidinol dehydrogenase: hisD.

## Shikimate pathway, phosphoenolpyruvate + erythrose-4P => chorismate (module M00022, complete in this genome)
1) Phosphoenolpyruvate + D-Erythrose 4-phosphate => 2-Dehydro-3-deoxy-D-arabino-heptonate 7-phosphate. Phosphoenolpyruvate + D-Erythrose 4-phosphate + H2O <=> 2-Dehydro-3-deoxy-D-arabino-heptonate 7-phosphate + Orthophosphate (R01826, EC 2.5.1.54). Catalysed by 3-deoxy-7-phosphoheptulonate synthase: aroF (APP7_0187), aroG (APP7_0666).
2) 2-Dehydro-3-deoxy-D-arabino-heptonate 7-phosphate => 3-Dehydroquinate. 2-Dehydro-3-deoxy-D-arabino-heptonate 7-phosphate <=> 3-Dehydroquinate + Orthophosphate (R03083, EC 4.2.3.4). Catalysed by 3-dehydroquinate synthase: aroB (APP7_0195).
3) 3-Dehydroquinate => 3-Dehydroshikimate. 3-Dehydroquinate <=> 3-Dehydroshikimate + H2O (R03084, EC 4.2.1.10). Catalysed by 3-dehydroquinate dehydratase II: aroQ (APP7_1952).
4) 3-Dehydroshikimate => Shikimate. Shikimate + NADP+ <=> 3-Dehydroshikimate + NADPH + H+ (R02413, EC 1.1.1.25). Catalysed by shikimate dehydrogenase: aroE (APP7_1197).
5) Shikimate => Shikimate 3-phosphate. ATP + Shikimate <=> ADP + Shikimate 3-phosphate (R02412, EC 2.7.1.71). Catalysed by shikimate kinase: aroK (APP7_0196).
6) Shikimate 3-phosphate => 5-O-(1-Carboxyvinyl)-3-phosphoshikimate. Phosphoenolpyruvate + Shikimate 3-phosphate <=> Orthophosphate + 5-O-(1-Carboxyvinyl)-3-phosphoshikimate (R03460, EC 2.5.1.19). Catalysed by 3-phosphoshikimate 1-carboxyvinyltransferase: aroA (APP7_0741).
7) 5-O-(1-Carboxyvinyl)-3-phosphoshikimate => Chorismate. 5-O-(1-Carboxyvinyl)-3-phosphoshikimate <=> Chorismate + Orthophosphate (R01714, EC 4.2.3.5). Catalysed by chorismate synthase: aroC (APP7_0791).

## Tryptophan biosynthesis, chorismate => tryptophan (module M00023, complete in this genome)
1) Chorismate => Anthranilate. Chorismate + Ammonia <=> Anthranilate + Pyruvate + H2O (R00985, EC 4.1.3.27). Catalysed by anthranilate synthase component I: trpE (APP7_1221); anthranilate synthase component II: trpG (APP7_1222). Alternatively: Chorismate + L-Glutamine <=> Anthranilate + Pyruvate + L-Glutamate (R00986, EC 4.1.3.27). Catalysed by anthranilate synthase component I: trpE; anthranilate synthase component II: trpG.
2) Anthranilate => N-(5-Phospho-D-ribosyl)anthranilate. N-(5-Phospho-D-ribosyl)anthranilate + Diphosphate <=> Anthranilate + 5-Phospho-alpha-D-ribose 1-diphosphate (R01073, EC 2.4.2.18). Catalysed by anthranilate phosphoribosyltransferase: trpD (APP7_1223).
3) N-(5-Phospho-D-ribosyl)anthranilate <=> 1-(2-Carboxyphenylamino)-1-deoxy-D-ribulose 5-phosphate (R03509, EC 5.3.1.24). Catalysed by indole-3-glycerol phosphate synthase / phosphoribosylanthranilate isomerase: trpCF (APP7_0918).
4) 1-(2-Carboxyphenylamino)-1-deoxy-D-ribulose 5-phosphate => Indoleglycerol phosphate. 1-(2-Carboxyphenylamino)-1-deoxy-D-ribulose 5-phosphate <=> Indoleglycerol phosphate + CO2 + H2O (R03508, EC 4.1.1.48). Catalysed by indole-3-glycerol phosphate synthase / phosphoribosylanthranilate isomerase: trpCF.
5) Indoleglycerol phosphate => L-Tryptophan. L-Serine + Indoleglycerol phosphate <=> L-Tryptophan + D-Glyceraldehyde 3-phosphate + H2O (R02722, EC 4.2.1.20). Catalysed by tryptophan synthase alpha chain: trpA (APP7_0547); tryptophan synthase beta chain: trpB (APP7_0546).

## Glycolysis, core module involving three-carbon compounds (module M00002, complete in this genome)
1) Glycerone phosphate <=> D-Glyceraldehyde 3-phosphate. D-Glyceraldehyde 3-phosphate <=> Glycerone phosphate (R01015, EC 5.3.1.1). Catalysed by triosephosphate isomerase (TIM): tpiA (APP7_2014).
2) D-Glyceraldehyde 3-phosphate <=> 3-Phospho-D-glyceroyl phosphate. D-Glyceraldehyde 3-phosphate + Orthophosphate + NAD+ <=> 3-Phospho-D-glyceroyl phosphate + NADH + H+ (R01061, EC 1.2.1.12). Catalysed by glyceraldehyde 3-phosphate dehydrogenase (phosphorylating): gapA (APP7_0509).
3) 3-Phospho-D-glyceroyl phosphate <=> 3-Phospho-D-glycerate. ATP + 3-Phospho-D-glycerate <=> ADP + 3-Phospho-D-glyceroyl phosphate (R01512, EC 2.7.2.3). Catalysed by phosphoglycerate kinase: pgk (APP7_1300).
4) 3-Phospho-D-glycerate <=> 2-Phospho-D-glycerate. 2-Phospho-D-glycerate <=> 3-Phospho-D-glycerate (R01518, EC 5.4.2.11). Catalysed by 2,3-bisphosphoglycerate-dependent phosphoglycerate mutase: gpmA (APP7_0889).
5) 2-Phospho-D-glycerate <=> Phosphoenolpyruvate. 2-Phospho-D-glycerate <=> Phosphoenolpyruvate + H2O (R00658, EC 4.2.1.11). Catalysed by enolase 1/2/3: eno (APP7_1171).
6) Phosphoenolpyruvate => Pyruvate. ATP + Pyruvate <=> ADP + Phosphoenolpyruvate (R00200, EC 2.7.1.40). Catalysed by pyruvate kinase: pykA (APP7_0189).

## Ornithine biosynthesis, glutamate => ornithine (module M00028, complete in this genome)
1) L-Glutamate => N-Acetyl-L-glutamate. Acetyl-CoA + L-Glutamate <=> CoA + N-Acetyl-L-glutamate (R00259, EC 2.3.1.1). Catalysed by amino-acid N-acetyltransferase: argA (APP7_0740).
2) N-Acetyl-L-glutamate => N-Acetyl-L-glutamate 5-phosphate. ATP + N-Acetyl-L-glutamate <=> ADP + N-Acetyl-L-glutamate 5-phosphate (R02649, EC 2.7.2.8). Catalysed by acetylglutamate kinase: argB (APP7_0244).
3) N-Acetyl-L-glutamate 5-phosphate => N-Acetyl-L-glutamate 5-semialdehyde. N-Acetyl-L-glutamate 5-semialdehyde + Orthophosphate + NADP+ <=> N-Acetyl-L-glutamate 5-phosphate + NADPH + H+ (R03443, EC 1.2.1.38). Catalysed by N-acetyl-gamma-glutamyl-phosphate reductase: argC (APP7_0243).
4) N-Acetyl-L-glutamate 5-semialdehyde => N-Acetylornithine. N-Acetylornithine + 2-Oxoglutarate <=> N-Acetyl-L-glutamate 5-semialdehyde + L-Glutamate (R02283, EC 2.6.1.11). Catalysed by acetylornithine/N-succinyldiaminopimelate aminotransferase: argD.
5) N-Acetylornithine => L-Ornithine. N-Acetylornithine + H2O <=> Acetate + L-Ornithine (R00669, EC 3.5.1.16). Catalysed by acetylornithine deacetylase: argE (APP7_1143).

## Pentose phosphate pathway, non-oxidative phase, fructose-6P => ribose-5P (module M00007, complete in this genome)
1) D-Fructose 6-phosphate + D-Glyceraldehyde 3-phosphate <=> D-Erythrose 4-phosphate + D-Xylulose 5-phosphate (R01067, EC 2.2.1.1). Catalysed by transketolase: tktA (APP7_1039).
2) D-Erythrose 4-phosphate + D-Fructose 6-phosphate <=> Sedoheptulose 7-phosphate + D-Glyceraldehyde 3-phosphate. Sedoheptulose 7-phosphate + D-Glyceraldehyde 3-phosphate <=> D-Erythrose 4-phosphate + D-Fructose 6-phosphate (R08575, EC 2.2.1.2). Catalysed by transaldolase: mipB (APP7_0062).
3) Sedoheptulose 7-phosphate + D-Glyceraldehyde 3-phosphate <=> D-Ribose 5-phosphate + D-Xylulose 5-phosphate (R01641, EC 2.2.1.1). Catalysed by transketolase: tktA.
4) D-Xylulose 5-phosphate <=> D-Ribulose 5-phosphate. D-Ribulose 5-phosphate <=> D-Xylulose 5-phosphate (R01529, EC 5.1.3.1). Catalysed by ribulose-phosphate 3-epimerase: rpe (APP7_1906).
5) D-Ribulose 5-phosphate <=> D-Ribose 5-phosphate. D-Ribose 5-phosphate <=> D-Ribulose 5-phosphate (R01056, EC 5.3.1.6). Catalysed by ribose 5-phosphate isomerase A: rpiA (APP7_1458).

## Serine biosynthesis, glycerate-3P => serine (module M00020, complete in this genome)
1) 3-Phospho-D-glycerate <=> 3-Phosphonooxypyruvate. 3-Phospho-D-glycerate + NAD+ <=> 3-Phosphonooxypyruvate + NADH + H+ (R01513, EC 1.1.1.95). Catalysed by D-3-phosphoglycerate dehydrogenase / 2-oxoglutarate reductase: serA (APP7_1457).
2) 3-Phosphonooxypyruvate <=> O-Phospho-L-serine. O-Phospho-L-serine + 2-Oxoglutarate <=> 3-Phosphonooxypyruvate + L-Glutamate (R04173, EC 2.6.1.52). Catalysed by phosphoserine aminotransferase: serC (APP7_0744).
3) O-Phospho-L-serine => L-Serine. O-Phospho-L-serine + H2O <=> L-Serine + Orthophosphate (R00582, EC 3.1.3.3). Catalysed by phosphoserine phosphatase: serB (APP7_1279).

## Proline biosynthesis, glutamate => proline (module M00015, complete in this genome)
1) L-Glutamate => L-Glutamyl 5-phosphate. ATP + L-Glutamate <=> ADP + L-Glutamyl 5-phosphate (R00239, EC 2.7.2.11). Catalysed by glutamate 5-kinase: proB (APP7_0943).
2) L-Glutamyl 5-phosphate => L-Glutamate 5-semialdehyde. L-Glutamate 5-semialdehyde + Orthophosphate + NADP+ <=> L-Glutamyl 5-phosphate + NADPH + H+ (R03313, EC 1.2.1.41). Catalysed by glutamate-5-semialdehyde dehydrogenase: proA (APP7_2039).
3) L-Glutamate 5-semialdehyde => (S)-1-Pyrroline-5-carboxylate. L-Glutamate 5-semialdehyde <=> (S)-1-Pyrroline-5-carboxylate + H2O (R03314). Non-enzymatic.
4) (S)-1-Pyrroline-5-carboxylate => L-Proline. L-Proline + NADP+ <=> (S)-1-Pyrroline-5-carboxylate + NADPH + H+ (R01251, EC 1.5.1.2). Catalysed by pyrroline-5-carboxylate reductase: proC (APP7_0162).

## Arginine biosynthesis, ornithine => arginine (module M00844, complete in this genome)
1) Carbamoyl phosphate + L-Ornithine => L-Citrulline. Carbamoyl phosphate + L-Ornithine <=> Orthophosphate + L-Citrulline (R01398, EC 2.1.3.3). Catalysed by ornithine carbamoyltransferase: arcB (APP7_1368).
2) L-Citrulline + L-Aspartate => N-(L-Arginino)succinate. ATP + L-Citrulline + L-Aspartate <=> AMP + Diphosphate + N-(L-Arginino)succinate (R01954, EC 6.3.4.5). Catalysed by argininosuccinate synthase: argG (APP7_0446).
3) N-(L-Arginino)succinate => L-Arginine + Fumarate. N-(L-Arginino)succinate <=> Fumarate + L-Arginine (R01086, EC 4.3.2.1). Catalysed by argininosuccinate lyase: argH (APP7_1238).

## Cysteine biosynthesis, serine => cysteine (module M00021, complete in this genome)
1) L-Serine => O-Acetyl-L-serine. L-Serine + Acetyl-CoA <=> O-Acetyl-L-serine + CoA (R00586, EC 2.3.1.30). Catalysed by serine O-acetyltransferase: cysE (APP7_1571).
2) O-Acetyl-L-serine + Hydrogen sulfide => L-Cysteine. O-Acetyl-L-serine + Hydrogen sulfide <=> L-Cysteine + Acetate (R00897, EC 2.5.1.47). Catalysed by cysteine synthase: cysK (APP7_0250).

## Phenylalanine biosynthesis, chorismate => phenylpyruvate => phenylalanine (module M00024, partly present)
1) Chorismate <=> Prephenate (R01715, EC 5.4.99.5). Catalysed by chorismate mutase / prephenate dehydratase: pheA (APP7_1089); chorismate mutase / prephenate dehydrogenase: tyrA (APP7_0186).
2) Prephenate => Phenylpyruvate. Prephenate <=> Phenylpyruvate + H2O + CO2 (R01373, EC 4.2.1.51). Catalysed by chorismate mutase / prephenate dehydratase: pheA.
3) Phenylpyruvate => L-Phenylalanine. L-Phenylalanine + 2-Oxoglutarate <=> Phenylpyruvate + L-Glutamate (R00694, EC 2.6.1.1, 2.6.1.9). Catalysed by aspartate aminotransferase: aspC (APP7_0702); histidinol-phosphate aminotransferase: hisC.

## Tyrosine biosynthesis, chorismate => HPP => tyrosine (module M00025, partly present)
1) Chorismate => Prephenate. Reaction R01715 (pheA, tyrA), as in step 1 of module M00024.
2) Prephenate => 3-(4-Hydroxyphenyl)pyruvate. Prephenate + NAD+ <=> 3-(4-Hydroxyphenyl)pyruvate + CO2 + NADH + H+ (R01728, EC 1.3.1.12). Catalysed by chorismate mutase / prephenate dehydrogenase: tyrA.
3) 3-(4-Hydroxyphenyl)pyruvate => L-Tyrosine. L-Tyrosine + 2-Oxoglutarate <=> 3-(4-Hydroxyphenyl)pyruvate + L-Glutamate (R00734, EC 2.6.1.1, 2.6.1.9). Catalysed by aspartate aminotransferase: aspC; histidinol-phosphate aminotransferase: hisC.

## Isoleucine biosynthesis, pyruvate => 2-oxobutanoate (module M00535, partly present)
1) Pyruvate => (R)-2-Methylmalate. Reaction R07399. No gene is listed for this step.
2) (R)-2-Methylmalate => 2-Methylmaleate. (R)-2-Methylmalate <=> 2-Methylmaleate + H2O (R03896, EC 4.2.1.35). Catalysed by 3-isopropylmalate/(R)-2-methylmalate dehydratase large subunit: leuC (APP7_0141); 3-isopropylmalate/(R)-2-methylmalate dehydratase small subunit: leuD (APP7_0140).
3) 2-Methylmaleate => D-erythro-3-Methylmalate. 2-Methylmaleate + H2O <=> D-erythro-3-Methylmalate (R03898, EC 4.2.1.35). Catalysed by 3-isopropylmalate/(R)-2-methylmalate dehydratase large subunit: leuC; 3-isopropylmalate/(R)-2-methylmalate dehydratase small subunit: leuD.
4) D-erythro-3-Methylmalate => 2-Oxobutanoate. 2-Oxobutanoate + CO2 + NADH + H+ <=> D-erythro-3-Methylmalate + NAD+ (R00994, EC 1.1.1.85). Catalysed by 3-isopropylmalate dehydrogenase: leuB (APP7_0507).

## Cysteine biosynthesis, methionine => cysteine (module M00609, partly present)
1) L-Methionine => S-Adenosyl-L-methionine. Orthophosphate + Diphosphate + S-Adenosyl-L-methionine <=> ATP + L-Methionine + H2O (R00177, EC 2.5.1.6). Catalysed by S-adenosylmethionine synthetase: metK (APP7_1138).
2) S-Adenosyl-L-methionine => S-Adenosyl-L-homocysteine. Reaction R10404. No gene is listed for this step.
3) S-Adenosyl-L-homocysteine => S-Ribosyl-L-homocysteine. S-Adenosyl-L-homocysteine + H2O <=> S-Ribosyl-L-homocysteine + Adenine (R00194, EC 3.2.2.9). Catalysed by adenosylhomocysteine nucleosidase: mtn (APP7_1699).
4) S-Ribosyl-L-homocysteine => L-Homocysteine. S-Ribosyl-L-homocysteine <=> (S)-4,5-Dihydroxypentane-2,3-dione + L-Homocysteine (R01291, EC 4.4.1.21). Catalysed by S-ribosylhomocysteine lyase: luxS (APP7_1267).
5) L-Homocysteine => L-Cystathionine. Reaction R10305. No gene is listed for this step.
6) L-Cystathionine => L-Cysteine. Reaction R01001. No gene is listed for this step.

## Formaldehyde assimilation, ribulose monophosphate pathway (module M00345, partly present)
1) D-Ribulose 5-phosphate + Formaldehyde <=> D-arabino-Hex-3-ulose 6-phosphate. Reaction R05338. No gene is listed for this step.
2) D-arabino-Hex-3-ulose 6-phosphate <=> D-Fructose 6-phosphate. Reaction R05339. No gene is listed for this step.
3) D-Fructose 6-phosphate <=> D-Fructose 1,6-bisphosphate. ATP + D-Fructose 6-phosphate <=> ADP + D-Fructose 1,6-bisphosphate (R00756, EC 2.7.1.11). Catalysed by 6-phosphofructokinase 1: pfkA (APP7_1182).
4) D-Fructose 1,6-bisphosphate <=> D-Glyceraldehyde 3-phosphate. D-Fructose 1,6-bisphosphate <=> Glycerone phosphate + D-Glyceraldehyde 3-phosphate (R01068, EC 4.1.2.13). Catalysed by fructose-bisphosphate aldolase, class II: fba (APP7_1299).

## Further reactions
* N-Acetyl-L-citrulline => L-Citrulline. N-Acetyl-L-citrulline + H2O <=> Acetate + L-Citrulline (R09107, EC 3.5.1.16). Catalysed by acetylornithine deacetylase: argE.
* L-Threonine => 2-Oxobutanoate. L-Threonine <=> 2-Oxobutanoate + Ammonia (R00996, EC 4.3.1.19). Catalysed by threonine dehydratase: ilvA (APP7_1460).
* O-Phospho-L-homoserine => L-Threonine. O-Phospho-L-homoserine + H2O <=> L-Threonine + Orthophosphate (R01466, EC 4.2.3.1). Catalysed by threonine synthase: thrCA (APP7_0271), thrC (APP7_1559).
* L-Arogenate => L-Phenylalanine. L-Arogenate <=> L-Phenylalanine + H2O + CO2 (R00691, EC 4.2.1.51). Catalysed by chorismate mutase / prephenate dehydratase: pheA.
* D-Ribose 5-phosphate => 5-Phospho-alpha-D-ribose 1-diphosphate. ATP + D-Ribose 5-phosphate <=> AMP + 5-Phospho-alpha-D-ribose 1-diphosphate (R01049, EC 2.7.6.1). Catalysed by ribose-phosphate pyrophosphokinase: prsA (APP7_0836).
* L-Aspartate 4-semialdehyde => L-2,4-Diaminobutanoate. L-Glutamate + L-Aspartate 4-semialdehyde <=> 2-Oxoglutarate + L-2,4-Diaminobutanoate (R06977, EC 2.6.1.76). Catalysed by diaminobutyrate-2-oxoglutarate transaminase: dat (APP7_2062).
* 3-Methyl-2-oxobutanoic acid => alpha-Isopropylmalate. alpha-Isopropylmalate + CoA <=> Acetyl-CoA + 3-Methyl-2-oxobutanoic acid + H2O (R01213, EC 2.3.3.13). Catalysed by 2-isopropylmalate synthase: leuA (APP7_0417).
* alpha-Isopropylmalate => (2R,3S)-3-Isopropylmalate. (2R,3S)-3-Isopropylmalate <=> alpha-Isopropylmalate (R10170, EC 4.2.1.33). Catalysed by 3-isopropylmalate/(R)-2-methylmalate dehydratase large subunit: leuC; 3-isopropylmalate/(R)-2-methylmalate dehydratase small subunit: leuD.
* (2R,3S)-3-Isopropylmalate => 4-Methyl-2-oxopentanoate. (2R,3S)-3-Isopropylmalate + NAD+ <=> 4-Methyl-2-oxopentanoate + CO2 + NADH + H+ (R10052, EC 1.1.1.85). Catalysed by 3-isopropylmalate dehydrogenase: leuB.
* L-Aspartate <=> Oxaloacetate. L-Aspartate + 2-Oxoglutarate <=> Oxaloacetate + L-Glutamate (R00355, EC 2.6.1.1). Catalysed by aspartate aminotransferase: aspC.
* L-Aspartate => L-Asparagine. ATP + L-Aspartate + Ammonia <=> AMP + Diphosphate + L-Asparagine (R00483, EC 6.3.1.1). Catalysed by aspartate--ammonia ligase: asnA (APP7_1924).
* L-Glutamate => L-Glutamine. ATP + L-Glutamate + Ammonia <=> ADP + Orthophosphate + L-Glutamine (R00253, EC 6.3.1.2). Catalysed by glutamine synthetase: glnA (APP7_2029).
* Glycine <=> L-Serine. 5,10-Methylenetetrahydrofolate + Glycine + H2O <=> Tetrahydrofolate + L-Serine (R00945, EC 2.1.2.1). Catalysed by glycine hydroxymethyltransferase: glyA (APP7_0213).
* L-Serine => Pyruvate. L-Serine <=> Pyruvate + Ammonia (R00220, EC 4.3.1.17, 4.3.1.19). Catalysed by L-serine dehydratase: sdaA (APP7_0915); threonine dehydratase: ilvA.
* 2-Oxoglutarate <=> L-Glutamate. L-Alanine + 2-Oxoglutarate <=> Pyruvate + L-Glutamate (R00258, EC 2.6.1.2). Catalysed by alanine-synthesizing transaminase: APP7_1099.
* (S)-1-Pyrroline-5-carboxylate => L-Proline. L-Proline + NAD+ <=> (S)-1-Pyrroline-5-carboxylate + NADH + H+ (R01248, EC 1.5.1.2). Catalysed by pyrroline-5-carboxylate reductase: proC.
* O-Phospho-L-serine => L-Cysteine. O-Phospho-L-serine + Hydrogen sulfide <=> L-Cysteine + Orthophosphate (R07274, EC 2.5.1.47). Catalysed by cysteine synthase: cysK.
* L-Histidinol => L-Histidine. L-Histidinol + 2 NAD+ + H2O <=> L-Histidine + 2 NADH + 2 H+ (R01158, EC 1.1.1.23). Catalysed by histidinol dehydrogenase: hisD.
* L-Leucine <=> 4-Methyl-2-oxopentanoate. L-Leucine + 2-Oxoglutarate <=> 4-Methyl-2-oxopentanoate + L-Glutamate (R01090, EC 2.6.1.42). Catalysed by branched-chain amino acid aminotransferase: ilvE.

## Modules complete in this genome
* Valine/isoleucine biosynthesis, pyruvate => valine / 2-oxobutanoate => isoleucine (M00019)
* Serine biosynthesis, glycerate-3P => serine (M00020)
* Cysteine biosynthesis, serine => cysteine (M00021)
* Shikimate pathway, phosphoenolpyruvate + erythrose-4P => chorismate (M00022)
* Tryptophan biosynthesis, chorismate => tryptophan (M00023)
* Histidine biosynthesis, PRPP => histidine (M00026)
* Ornithine biosynthesis, glutamate => ornithine (M00028)
* Glycolysis, core module involving three-carbon compounds (M00002)
* PRPP biosynthesis, ribose-5P => PRPP (M00005)
* Pentose phosphate pathway, non-oxidative phase, fructose-6P => ribose-5P (M00007)
* Proline biosynthesis, glutamate => proline (M00015)
* Lysine biosynthesis, succinyl-DAP pathway, aspartate => lysine (M00016)
* Methionine biosynthesis, aspartate => homoserine => methionine (M00017)
* Threonine biosynthesis, aspartate => homoserine => threonine (M00018)
* Isoleucine biosynthesis, threonine => 2-oxobutanoate => isoleucine (M00570)
* Leucine biosynthesis, 2-oxoisovalerate => 2-oxoisocaproate (M00432)
* Arginine biosynthesis, ornithine => arginine (M00844)
